One subsystem of AGORA2 Salmonella enterica subsp enterica serovar Enteritidis str 77 0424, a genome-scale metabolic model of Salmonella enterica subsp enterica serovar Enteritidis str 77 0424, version 2.01: 11 reactions and 22 genes.

1. formamidase, EC 3.5.1.49
   Formamide + Water -> Formate + Ammonium  (cytosol)

2. Formate Dehydrogenase, EC 1.2.1.2
   Formate + Nicotinamide adenine dinucleotide -> Carbon dioxide + Nicotinamide adenine dinucleotide - reduced  (cytosol)
   Genes: SEEE0424_RS31690 or (SEEE0424_RS0123255 or SEEE0424_RS0123260) or SEEE0424_RS31685 or (SEEE0424_RS42015 or SEEE0424_RS42010) or SEEE0424_RS42025 or SEEE0424_RS42020 or SEEE0424_RS42005

3. Glyoxylate synthase, reversible, EC 2.3.3.9
   Coenzyme A + proton + L-malate <-> Acetyl-CoA + glyoxylate + Water  (cytosol)
   Genes: 891411.3.3280_44.peg

4. glyoxalate carboligase, EC 4.1.1.47
   2 glyoxylate + proton -> 2-Hydroxy-3-oxopropanoate + Carbon dioxide  (cytosol)
   Genes: SEEE0424_RS35200

5. hydroxypyruvate isomerase, EC 5.3.1.22
   3-hydroxypyruvate <-> 2-Hydroxy-3-oxopropanoate  (cytosol)
   Genes: SEEE0424_RS35195 or SEEE0424_RS24925

6. tartronate semialdehyde reductase irreversible
   2-Hydroxy-3-oxopropanoate + proton + Nicotinamide adenine dinucleotide - reduced -> D-glycerate + Nicotinamide adenine dinucleotide  (cytosol)
   Genes: SEEE0424_RS45030 or SEEE0424_RS35190

7. tartronate semialdehyde reductase, NADP, EC 1.1.1.60
   2-Hydroxy-3-oxopropanoate + proton + Nicotinamide adenine dinucleotide phosphate - reduced <-> D-glycerate + Nicotinamide adenine dinucleotide phosphate  (cytosol)
   Genes: SEEE0424_RS45030 or SEEE0424_RS35190

8. Glyoxylate Oxidase
   glyoxylate + Water + Nicotinamide adenine dinucleotide -> 2 proton + Nicotinamide adenine dinucleotide - reduced + oxalate(2-)  (cytosol)
   Genes: SEEE0424_RS44445

9. lacaldehyde reductase (S-propane-1,2-diol forming), EC 1.1.1.77
   proton + (S)-lactaldehyde + Nicotinamide adenine dinucleotide - reduced <-> (S)-propane-1,2-diol + Nicotinamide adenine dinucleotide  (cytosol)
   Genes: SEEE0424_RS43665

10. Phosphoglycolate Phosphatase, EC 3.1.3.18
   2-phosphonatoglycolate(3-) + Water -> glycolate + hydrogenphosphate  (cytosol)
   Genes: SEEE0424_RS33955

11. L(+)-tartrate dehydratase, EC 4.2.1.32
   L-tartrate -> Water + Oxaloacetate  (cytosol)
   Genes: SEEE0424_RS45540 or (SEEE0424_RS47415 or SEEE0424_RS39140 or SEEE0424_RS45545)

Genes: SEEE0424_RS31690, SEEE0424_RS0123255, SEEE0424_RS0123260, SEEE0424_RS31685, SEEE0424_RS42015, SEEE0424_RS42010, SEEE0424_RS42025, SEEE0424_RS42020, SEEE0424_RS42005, SEEE0424_RS35200, SEEE0424_RS44445, 891411.3.3280_44.peg, SEEE0424_RS35195, SEEE0424_RS24925, SEEE0424_RS43665, SEEE0424_RS33955, SEEE0424_RS45540, SEEE0424_RS47415, SEEE0424_RS39140, SEEE0424_RS45545, SEEE0424_RS45030, SEEE0424_RS35190

Subsystem: Glyoxylate and dicarboxylate metabolism